One subsystem of KBase model GCF_000025485.1, a genome-scale metabolic model of Allochromatium vinosum DSM 180: 5 reactions and 7 genes.
The model file names no subsystems; reactions are grouped by the subsystem or pathway that their identifiers have in BiGG, VMH, KEGG or MetaCyc, so a group may be only a fragment of its pathway.

- H2O + Cys-Gly <-> Glycine + L-Cysteine in the cytosol. L-cysteinylglycine dipeptidase (EC 3.4.11.1, 3.4.11.2, 3.4.11.23), encoded by ALVIN_RS10175 or ALVIN_RS03160 or ALVIN_RS05080.
- ATP + Glycine + gamma-Glutamylcysteine -> ADP + Phosphate + GSH + H+ in the cytosol. gamma-L-Glutamyl-L-cysteine:glycine ligase (ADP-forming) (EC 6.3.2.3), encoded by ALVIN_RS00990.
- H2O2 + 2 GSH -> 2 H2O + Oxidized glutathione in the cytosol. Glutathione:hydrogen-peroxide oxidoreductase (EC 1.11.1.9), encoded by ALVIN_RS10115.
- NADP + 2 GSH <-> NADPH + H+ + Oxidized glutathione in the cytosol. glutathione:NADP+ oxidoreductase (EC 1.6.4.2, 1.8.1.7), encoded by ALVIN_RS06530.
- ATP + L-Glutamate + L-Cysteine -> ADP + Phosphate + H+ + gamma-Glutamylcysteine in the cytosol. L-Glutamate:L-cysteine gamma-ligase (ADP-forming) (EC 6.3.2.2), encoded by ALVIN_RS03970.

Genes: ALVIN_RS00990, ALVIN_RS03970, ALVIN_RS10175, ALVIN_RS03160, ALVIN_RS05080, ALVIN_RS10115, ALVIN_RS06530

Subsystem: Glutathione metabolism